A KEGG organism pathway
Organism: Sphingopyxis sp. 113P3 (Prokaryotes > Bacteria > Alphaproteobacteria > Sphingopyxis)
Genes are placed on KEGG's reference pathway by orthology. The organism may not use every step.

Reactions
* 5-Aminopentanoate <=> 5-Oxopentanoate. 5-Aminopentanoate + 2-Oxoglutarate <=> 5-Oxopentanoate + L-Glutamate (R02274, EC 2.6.1.48). Catalysed by 4-aminobutyrate aminotransferase / (S)-3-amino-2-methylpropionate transaminase / 5-aminovalerate transaminase: LH20_10775, LH20_14680.
* 5-Oxopentanoate <=> Glutarate. 5-Oxopentanoate + NAD+ + H2O <=> Glutarate + NADH + H+ (R02401, EC 1.2.1.20). Catalysed by succinate-semialdehyde dehydrogenase / glutarate-semialdehyde dehydrogenase: gabD (LH20_10770), LH20_13595, LH20_14215.
* Glutarate => Glutaryl-CoA. Glutarate + Succinyl-CoA <=> Glutaryl-CoA + Succinate (R13035, EC 2.8.3.-). Catalysed by glutaryl-CoA transferase: LH20_20790.
* Glutaryl-CoA => Crotonoyl-CoA. Glutaryl-CoA + Electron-transferring flavoprotein <=> Crotonoyl-CoA + Reduced electron-transferring flavoprotein + CO2 (R02488, EC 1.3.8.6). Catalysed by glutaryl-CoA dehydrogenase: LH20_14120, LH20_20795.
* Crotonoyl-CoA => (S)-3-Hydroxybutanoyl-CoA. (S)-3-Hydroxybutanoyl-CoA <=> Crotonoyl-CoA + H2O (R03026, EC 4.2.1.17). Catalysed by enoyl-CoA hydratase: LH20_18700.
* Acetoacetyl-CoA => Acetyl-CoA. 2 Acetyl-CoA <=> CoA + Acetoacetyl-CoA (R00238, EC 2.3.1.9). Catalysed by acetyl-CoA C-acetyltransferase: LH20_03575, LH20_06645, LH20_08535, LH20_08595, LH20_12725.
* L-2-Aminoadipate 6-semialdehyde <=> L-2-Aminoadipate (R13037). Catalysed by L-aminoadipate-semialdehyde dehydrogenase: LH20_03570.
* [Dihydrolipoyllysine-residue succinyltransferase] S-glutaryldihydrolipoyllysine => Glutaryl-CoA. Glutaryl-CoA + Enzyme N6-(dihydrolipoyl)lysine <=> CoA + [Dihydrolipoyllysine-residue succinyltransferase] S-glutaryldihydrolipoyllysine (R02571, EC 2.3.1.61). Catalysed by 2-oxoglutarate dehydrogenase E2 component (dihydrolipoamide succinyltransferase): LH20_16160.
* Enzyme N6-(dihydrolipoyl)lysine => Enzyme N6-(lipoyl)lysine. Enzyme N6-(dihydrolipoyl)lysine + NAD+ <=> Enzyme N6-(lipoyl)lysine + NADH + H+ (R07618, EC 1.8.1.4). Catalysed by dihydrolipoyl dehydrogenase: LH20_12780, LH20_16155.
* 4-Trimethylammoniobutanal => 4-Trimethylammoniobutanoate. 4-Trimethylammoniobutanal + NAD+ + H2O <=> 4-Trimethylammoniobutanoate + NADH + H+ (R03283, EC 1.2.1.3). Catalysed by aldehyde dehydrogenase (NAD+): LH20_13080, LH20_16385, LH20_19520.

Name of this pathway: Lysine degradation - Sphingopyxis sp. 113P3
KEGG pathway sphp00310
Class: Metabolism > Amino acid metabolism
